Pathway: DNA replication - Staphylococcus aureus subsp. aureus M013 (CA-MRSA)
KEGG pathway suu03030
Organism: Staphylococcus aureus subsp. aureus M013 (CA-MRSA) (Prokaryotes > Bacteria > Bacilli > Staphylococcus)
Derived from the reference map by orthology, which does not show that the pathway is active here.
Only part of this genome's gene assignments is listed here.
Class: Genetic Information Processing > Replication and repair

[Genes]
- ligA (M013TW_1941): DNA ligase (NAD+) [K01972; EC 6.5.1.2]
- dnaB (M013TW_0017): replicative DNA helicase [K02314; EC 5.6.2.3]
- M013TW_1577: DNA primase [K02316; EC 2.7.7.101]
- polA (M013TW_1703): DNA polymerase I [K02335; EC 2.7.7.7]
- dnaN (M013TW_0002): DNA polymerase III subunit beta [K02338; EC 2.7.7.7]
- holA (M013TW_1601): DNA polymerase III subunit delta [K02340; EC 2.7.7.7]
- dnaX (M013TW_0443): DNA polymerase III subunit gamma/tau [K02343; EC 2.7.7.7]
